PHOSPHATIDYLINOSITOL PHOSPHATE METABOLISM in an organism or community that the file does not name
Subsystem of Skeletal Muscle ['T1(81461)'] (ACabbia/tissueModels-distance), a genome-scale metabolic model of an organism or community that the file does not name. It holds 12 reactions and 12 genes.
The model file names no subsystems; reactions are grouped by the subsystem or pathway that their identifiers have in BiGG, VMH, KEGG or MetaCyc, so a group may be only a fragment of its pathway.

1. RE1447, EC 3.1.3.66, 3.1.3.78
   H2O + 1-phosphatidyl-1D-myo-inositol 4,5-bisphosphate <=> 5 H+ + 1-phosphatidyl-1D-myo-inositol 5-phosphate(3-) + phosphate  (nucleus)

2. RE1448
   H2O + 1-phosphatidyl-1D-myo-inositol 5-phosphate(3-) <=> 1-phosphatidyl-1D-myo-inositol(1-) + phosphate  (nucleus)

3. RE2972, EC 2.7.1.149
   ATP(4-) + 4 H+ + 1-phosphatidyl-1D-myo-inositol 5-phosphate(3-) => ADP(3-) + 1-phosphatidyl-1D-myo-inositol 4,5-bisphosphate  (Golgi apparatus)
   Genes: HGNC:8983 or HGNC:8984

4. RE2973
   ATP(4-) + 1-phosphatidyl-1D-myo-inositol 5-phosphate(3-) => ADP(3-) + H+ + 1-phosphatidyl-1D-myo-inositol 3,5-bisphosphate(5-)  (Golgi apparatus)
   Genes: HGNC:8971 or HGNC:8972 or HGNC:8973

5. RE1957
   ATP(4-) + 1-phosphatidyl-1D-myo-inositol 3,5-bisphosphate(5-) => ADP(3-) + H+ + 1-phosphatidyl-1D-myo-inositol 3,4,5-trisphosphate(7-)  (Golgi apparatus)
   Genes: HGNC:8994 or HGNC:8995 or HGNC:8996

6. RE2974, EC 2.7.1.150
   ATP(4-) + 1-phosphatidyl-1D-myo-inositol 3-phosphate(3-) => ADP(3-) + H+ + 1-phosphatidyl-1D-myo-inositol 3,5-bisphosphate(5-)  (Golgi apparatus)
   Genes: HGNC:8994 or HGNC:8995 or HGNC:8996

7. RE3270
   H2O + 1-phosphatidyl-1D-myo-inositol 3-phosphate(3-) <=> 1-phosphatidyl-1D-myo-inositol(1-) + phosphate  (cytoplasm)

8. RE3273
   H2O + 1-phosphatidyl-1D-myo-inositol(1-) <=> H+ + myo-inositol + phosphatidate(2-)  (cytoplasm)
   Genes: HGNC:9068

9. RE1447, EC 3.1.3.66, 3.1.3.78
   H2O + 1-phosphatidyl-1D-myo-inositol 4,5-bisphosphate <=> 5 H+ + 1-phosphatidyl-1D-myo-inositol 5-phosphate(3-) + phosphate  (mitochondrion)

10. RE2972, EC 2.7.1.149
   ATP(4-) + 4 H+ + 1-phosphatidyl-1D-myo-inositol 5-phosphate(3-) => ADP(3-) + 1-phosphatidyl-1D-myo-inositol 4,5-bisphosphate  (mitochondrion)
   Genes: HGNC:8983 or HGNC:8984

11. RE1957
   ATP(4-) + 1-phosphatidyl-1D-myo-inositol 3,5-bisphosphate(5-) => ADP(3-) + H+ + 1-phosphatidyl-1D-myo-inositol 3,4,5-trisphosphate(7-)  (endoplasmic reticulum)
   Genes: HGNC:23786 or HGNC:8997 or HGNC:8998

12. RE3268
   H2O + 1-phosphatidyl-1D-myo-inositol 3,4,5-trisphosphate(7-) <=> 1-phosphatidyl-1D-myo-inositol 3,5-bisphosphate(5-) + phosphate  (endoplasmic reticulum)

Genes: HGNC:8994, HGNC:8995, HGNC:8996, HGNC:23786, HGNC:8997, HGNC:8998, HGNC:8983, HGNC:8984, HGNC:8971, HGNC:8972, HGNC:8973, HGNC:9068